Lactobacillus plantarum strain TISTR875 (Tjmoutinho/Lactobacillus): genome-scale metabolic model of Lactiplantibacillus plantarum
File 1590.348.xml in the GitHub repository Tjmoutinho/Lactobacillus.

The model has 1126 reactions, 1165 metabolites and 657 genes. Metabolites by compartment: cytosol 1063, extracellular 102.
The model file names no subsystems; reactions are grouped by the subsystem or pathway that their identifiers have in BiGG, VMH, KEGG or MetaCyc, so a group may be only a fragment of its pathway.

Subsystems (reactions, genes):
- Reactions with no subsystem: 290, 247
- Transport: 107, 111
- Exchange and demand reactions: 103, 0
- Purine metabolism: 46, 39
- Pyrimidine metabolism: 42, 39
- Glycolysis / Gluconeogenesis: 22, 41
- Arginine and proline metabolism: 21, 17
- Glycine, serine and threonine metabolism: 21, 28
- Cysteine and methionine metabolism: 18, 18
- Fatty acid biosynthesis: 18, 5
- Porphyrin and chlorophyll metabolism: 17, 4
- Galactose metabolism: 16, 21
- Phenylalanine, tyrosine and tryptophan biosynthesis: 16, 15
- Histidine metabolism: 15, 15
- Amino sugar and nucleotide sugar metabolism: 15, 18
- Pentose phosphate pathway: 15, 19
- Alanine, aspartate and glutamate metabolism: 14, 20
- Pentose and glucuronate interconversions: 13, 18
- Pantothenate and CoA biosynthesis: 11, 8
- One carbon pool by folate: 11, 7
- Folate biosynthesis: 10, 8
- Starch and sucrose metabolism: 10, 15
- Glycerophospholipid metabolism: 10, 10
- Terpenoid backbone biosynthesis: 9, 13
- Pyruvate metabolism: 9, 18
- Fructose and mannose metabolism: 9, 11
- Propanoate metabolism: 8, 13
- Riboflavin metabolism: 8, 6
- Thiamine metabolism: 8, 7
- Glyoxylate and dicarboxylate metabolism: 8, 8
- Nicotinate and nicotinamide metabolism: 8, 9
- Peptidoglycan biosynthesis: 7, 5
- Lysine biosynthesis: 7, 4
- Vitamin B6 metabolism: 7, 4
- Naphthalene degradation: 7, 6
- Ubiquinone and other terpenoid-quinone biosynthesis: 7, 8
- Primary bile acid biosynthesis: 6, 5
- Anthocyanin biosynthesis: 6, 1
- Glutathione metabolism: 5, 5
- Sphingolipid metabolism: 5, 4
- beta-Alanine metabolism: 4, 4
- Streptomycin biosynthesis: 4, 5
- Atrazine degradation: 4, 3
- Steroid biosynthesis: 4, 1
- Retinol metabolism: 4, 6
- Carbon fixation in photosynthetic organisms: 4, 6
- Glycerolipid metabolism: 4, 9
- Methane metabolism: 3, 5
- Phenylalanine metabolism: 3, 4
- Phosphonate and phosphinate metabolism: 3, 3
- Taurine and hypotaurine metabolism: 3, 5
- Geraniol degradation: 3, 1
- Lysine degradation: 3, 2
- Aminobenzoate degradation: 3, 2
- Valine, leucine and isoleucine degradation: 3, 1
- superpathway of chorismate metabolism: 3, 2
- Drug metabolism - cytochrome P450: 3, 5
- Tryptophan metabolism: 3, 2
- D-Glutamine and D-glutamate metabolism: 3, 3
- Limonene and pinene degradation: 2, 1
- Ascorbate and aldarate metabolism: 2, 2
- Inositol phosphate metabolism: 2, 1
- Arachidonic acid metabolism: 2, 1
- Ether lipid metabolism: 2, 1
- Polycyclic aromatic hydrocarbon degradation: 2, 1
- Chloroalkane and chloroalkene degradation: 2, 5
- Fatty Acid Degradation: 2, 5
- D-Alanine metabolism: 2, 2
- Carotenoid biosynthesis: 2, 2
- Glycosphingolipid biosynthesis - ganglio series: 2, 2
- Benzoate degradation: 2, 2
- Zeatin biosynthesis: 2, 1
- Drug metabolism - other enzymes: 2, 2
- Tyrosine metabolism: 2, 10
- Biosynthesis of siderophore group nonribosomal peptides: 1, 1
- S-adenosyl-L-methionine cycle I: 1, 1
- superpathway of purines degradation in plants: 1, 1
- homospermidine biosynthesis: 1, 1
- (aminomethyl)phosphonate degradation: 1, 1
- Tropane, piperidine and pyridine alkaloid biosynthesis: 1, 1
- 2-deoxy-D-glucose 6-phosphate degradation: 1, 1
- pyruvate fermentation to opines: 1, 1
- L-proline biosynthesis II (from arginine): 1, 4
- poly(ribitol phosphate) wall teichoic acid biosynthesis I (B. subtilis): 1, 1
- fructan biosynthesis: 1, 2
- glycerol degradation I: 1, 5
- citrate lyase activation: 1, 1
- Clavulanic acid biosynthesis: 1, 2
- Synthesis and degradation of ketone bodies: 1, 1
- Lipoic acid metabolism: 1, 2
- succinoglycan biosynthesis: 1, 3
- Flavone and flavonol biosynthesis: 1, 2
- Butanoate metabolism: 1, 1
- rubber biosynthesis: 1, 1
- Nitrogen metabolism: 1, 1
- sophoraflavanone G biosynthesis: 1, 1
- galactitol degradation: 1, 1
- glycerol degradation V: 1, 4
- heterolactic fermentation: 1, 2
- ATP biosynthesis: 1, 4
- Citrate cycle (TCA cycle): 1, 1
- Lipopolysaccharide biosynthesis: 1, 1
- superpathway of methylglyoxal degradation: 1, 2
- aerobic respiration I (cytochrome c): 1, 1
- dibenzothiophene desulfurization: 1, 3
- lactose degradation II: 1, 1
- Cyanoamino acid metabolism: 1, 1
- ophiobolin F biosynthesis: 1, 3
- Metabolism of xenobiotics by cytochrome P450: 1, 5
- L-methionine salvage from L-homocysteine: 1, 1
- L-lysine biosynthesis V: 1, 1
- Sesquiterpenoid and triterpenoid biosynthesis: 1, 1
- Styrene degradation: 1, 1
- C5-Branched dibasic acid metabolism: 1, 1
- sedoheptulose bisphosphate bypass: 1, 3
- pentose phosphate pathway (oxidative branch) I: 1, 1
- superpathway of pentose and pentitol degradation: 1, 1
- L-isoleucine degradation I: 1, 0
- enterobacterial common antigen biosynthesis: 1, 0
- superpathway of ergosterol biosynthesis I: 1, 0
- L-leucine degradation I: 1, 0

Biomass reaction GramPositiveBiomass auto biomass: 41.2914 ATP + 0.00793966 NAD + 0.00793966 NADP + 0.00793966 CoA + 0.00793966 FAD + 0.00793966 Pyridoxal phosphate + 0.00793966 S-Adenosyl-L-methionine + 0.261005 L-Glutamate + 0.00793966 Heme + 0.00793966 Mn2+ + 0.409331 Glycine + 0.00793966 Zn2+ + 0.267561 L-Alanine + 0.0424026 GTP + 0.323695 L-Lysine + 0.148326 L-Aspartate + 0.00793966 GSH + 0.00793966 Sulfate + 0.193398 L-Arginine + 0.0261242 CTP + 0.261005 L-Glutamine + 0.216753 L-Serine + 0.00793966 TPP + 0.00793966 Cu2+ + 0.113498 L-Methionine + 0.0282247 UTP + 0.00793966 Ca2+ + 0.0544956 L-Tryptophan + 0.176189 L-Phenylalanine + 41.257 H+ + 0.11104 L-Tyrosine + 0.056954 L-Cysteine + 0.00793966 Tetrahydrofolate + 0.00793966 Cl- + 0.34746 L-Leucine + 0.0149371 dATP + 0.00793966 Putrescine + 0.0819482 L-Histidine + 0.161028 L-Proline + 0.148326 L-Asparagine + 0.00793966 Co2+ + 0.307716 L-Valine + 0.186842 L-Threonine + 0.00793966 Calomide + 0.00793966 10-Formyltetrahydrofolate + 0.00793966 K+ + 0.00793966 Riboflavin + 0.0119378 dGTP + 0.00793966 Mg + 0.00793966 Spermidine + 0.270429 L-Isoleucine + 0.00793966 5-Methyltetrahydrofolate + 0.0119378 dCTP + 0.0149371 TTP + 0.00793966 Siroheme + 0.00180606 Bactoprenyl diphosphate + 0.00793966 Fe2+ + 0.00793966 fe3 + 0.00180606 tcam + 0.00793966 ACP + 0.00793966 2-Demethylmenaquinone 8 + 0.00793966 Menaquinone 8 + 0.00858713 phosphatidylethanolamine dioctadecanoyl + 0.00858713 Phosphatidylglycerol dioctadecanoyl + 0.00793966 Ubiquinone-8 + 0.00180606 Peptidoglycan polymer (n subunits) + 0.00180606 glycerol teichoic acid (n=45), linked, unsubstituted + 0.00180606 glycerol teichoic acid (n=45), linked, D-ala substituted + 0.00180606 glycerol teichoic acid (n=45), linked, glucose substituted + 0.00858713 Diisoheptadecanoylphosphatidylethanolamine + 0.00858713 Dianteisoheptadecanoylphosphatidylethanolamine + 0.00858713 Diisoheptadecanoylphosphatidylglycerol + 0.00858713 Dianteisoheptadecanoylphosphatidylglycerol + 0.00180606 Stearoyllipoteichoic acid (n=24), linked, unsubstituted + 0.00180606 Isoheptadecanoyllipoteichoic acid (n=24), linked, unsubstituted + 0.00180606 Anteisoheptadecanoyllipoteichoic acid (n=24), linked, unsubstituted + 0.00180606 Stearoyllipoteichoic acid (n=24), linked, glucose substituted + 0.00180606 Isoheptadecanoyllipoteichoic acid (n=24), linked, glucose substituted + 0.00180606 Anteisoheptadecanoyllipoteichoic acid (n=24), linked, glucose substituted + 0.00180606 Stearoyllipoteichoic acid (n=24), linked, N-acetyl-D-glucosamine + 0.00180606 Isoheptadecanoyllipoteichoic acid (n=24), linked, N-acetyl-D-glucosamine + 0.00180606 Anteisoheptadecanoyllipoteichoic acid (n=24), linked, N-acetyl-D-glucosamine + 0.00180606 Stearoyllipoteichoic acid (n=24), linked, D-alanine substituted + 0.00180606 Isoheptadecanoyllipoteichoic acid (n=24), linked, D-alanine substituted + 0.00180606 Anteisoheptadecanoyllipoteichoic acid (n=24), linked, D-alanine substituted + 0.00858713 Stearoylcardiolipin (B. subtilis) + 0.00858713 Isoheptadecanoylcardiolipin (B. subtilis) + 0.00858713 Anteisoheptadecanoylcardiolipin (B. subtilis) + Protein biosynthesis + DNA replication + RNA transcription => 45.354 H2O + 41.257 ADP + 41.2491 Phosphate + 0.184896 PPi + 0.00793966 Dimethylbenzimidazole + 0.00793966 Cobinamide + Biomass + 0.00793966 apo-ACP + 0.00722423 Peptidoglycan polymer (n-1 subunits)